Biosynthesis of secondary metabolites - Roseburia rectibacter (part 1 of 2)
KEGG pathway rrk01110
Organism: Roseburia rectibacter (Prokaryotes > Bacteria > Clostridia > Roseburia)
Projected from a reference pathway through KEGG orthologs, so not all of it need apply to this organism.
Class: Pathway map

Valine/isoleucine biosynthesis, pyruvate => valine / 2-oxobutanoate => isoleucine (module M00019, complete in this genome)
(1) Pyruvate <=> (S)-2-Acetolactate. (S)-2-Acetolactate + CO2 <=> 2 Pyruvate (R00226, EC 2.2.1.6). Catalysed by acetolactate synthase I/II/III large subunit: ilvB (H8S51_004830), ilvB (H8S51_012820); acetolactate synthase I/III small subunit: ilvN (H8S51_004835), ilvN (H8S51_010765).
(2) (S)-2-Acetolactate <=> 3-Hydroxy-3-methyl-2-oxobutanoic acid (R05071, EC 1.1.1.86). Catalysed by ketol-acid reductoisomerase: ilvC (H8S51_010760).
(3) 3-Hydroxy-3-methyl-2-oxobutanoic acid <=> (R)-2,3-Dihydroxy-3-methylbutanoate. (R)-2,3-Dihydroxy-3-methylbutanoate + NADP+ <=> 3-Hydroxy-3-methyl-2-oxobutanoic acid + NADPH + H+ (R04440, EC 1.1.1.86). Catalysed by ketol-acid reductoisomerase: ilvC.
  Alternative to steps 2-3: (S)-2-Acetolactate => (R)-2,3-Dihydroxy-3-methylbutanoate. (R)-2,3-Dihydroxy-3-methylbutanoate + NADP+ <=> (S)-2-Acetolactate + NADPH + H+ (R04439, EC 1.1.1.86). Catalysed by ketol-acid reductoisomerase: ilvC.
(4) (R)-2,3-Dihydroxy-3-methylbutanoate <=> 3-Methyl-2-oxobutanoic acid. (R)-2,3-Dihydroxy-3-methylbutanoate <=> 3-Methyl-2-oxobutanoic acid + H2O (R04441, EC 4.2.1.9). Catalysed by dihydroxy-acid dehydratase: H8S51_002160, ilvD (H8S51_012825).
(5) 3-Methyl-2-oxobutanoic acid <=> L-Valine. L-Valine + 2-Oxoglutarate <=> 3-Methyl-2-oxobutanoic acid + L-Glutamate (R01214, EC 2.6.1.42). Catalysed by branched-chain amino acid aminotransferase: H8S51_014940.
(6) New starting compound: 2-Oxobutanoate <=> (S)-2-Aceto-2-hydroxybutanoate. Pyruvate + 2-Oxobutanoate <=> (S)-2-Aceto-2-hydroxybutanoate + CO2 (R08648, EC 2.2.1.6). Catalysed by acetolactate synthase I/II/III large subunit: ilvB; acetolactate synthase I/III small subunit: ilvN.
(7) (S)-2-Aceto-2-hydroxybutanoate <=> (R)-3-Hydroxy-3-methyl-2-oxopentanoate (R05069, EC 1.1.1.86). Catalysed by ketol-acid reductoisomerase: ilvC.
(8) (R)-3-Hydroxy-3-methyl-2-oxopentanoate <=> (R)-2,3-Dihydroxy-3-methylpentanoate. (R)-2,3-Dihydroxy-3-methylpentanoate + NADP+ <=> (R)-3-Hydroxy-3-methyl-2-oxopentanoate + NADPH + H+ (R05068, EC 1.1.1.86). Catalysed by ketol-acid reductoisomerase: ilvC.
(9) (R)-2,3-Dihydroxy-3-methylpentanoate <=> (S)-3-Methyl-2-oxopentanoic acid. (R)-2,3-Dihydroxy-3-methylpentanoate <=> (S)-3-Methyl-2-oxopentanoic acid + H2O (R05070, EC 4.2.1.9). Catalysed by dihydroxy-acid dehydratase: H8S51_002160, ilvD.
(10) (S)-3-Methyl-2-oxopentanoic acid <=> L-Isoleucine. L-Isoleucine + 2-Oxoglutarate <=> (S)-3-Methyl-2-oxopentanoic acid + L-Glutamate (R02199, EC 2.6.1.42). Catalysed by branched-chain amino acid aminotransferase: H8S51_014940.

Lysine biosynthesis, DAP aminotransferase pathway, aspartate => lysine (module M00527, complete in this genome)
(1) L-Aspartate <=> 4-Phospho-L-aspartate. ATP + L-Aspartate <=> ADP + 4-Phospho-L-aspartate (R00480, EC 2.7.2.4). Catalysed by aspartate kinase: H8S51_002810.
(2) 4-Phospho-L-aspartate <=> L-Aspartate 4-semialdehyde. L-Aspartate 4-semialdehyde + Orthophosphate + NADP+ <=> 4-Phospho-L-aspartate + NADPH + H+ (R02291, EC 1.2.1.11). Catalysed by aspartate-semialdehyde dehydrogenase: asd (H8S51_010840).
(3) L-Aspartate 4-semialdehyde <=> (2S,4S)-4-Hydroxy-2,3,4,5-tetrahydrodipicolinate. L-Aspartate 4-semialdehyde + Pyruvate <=> (2S,4S)-4-Hydroxy-2,3,4,5-tetrahydrodipicolinate + H2O (R10147, EC 4.3.3.7). Catalysed by 4-hydroxy-tetrahydrodipicolinate synthase: dapA (H8S51_012695).
(4) (2S,4S)-4-Hydroxy-2,3,4,5-tetrahydrodipicolinate <=> 2,3,4,5-Tetrahydrodipicolinate. 2,3,4,5-Tetrahydrodipicolinate + NAD+ + H2O <=> (2S,4S)-4-Hydroxy-2,3,4,5-tetrahydrodipicolinate + NADH + H+ (R04198, EC 1.17.1.8). Catalysed by 4-hydroxy-tetrahydrodipicolinate reductase: dapB (H8S51_012690). Alternatively: 2,3,4,5-Tetrahydrodipicolinate + NADP+ + H2O <=> (2S,4S)-4-Hydroxy-2,3,4,5-tetrahydrodipicolinate + NADPH + H+ (R04199, EC 1.17.1.8). Catalysed by 4-hydroxy-tetrahydrodipicolinate reductase: dapB.
(5) 2,3,4,5-Tetrahydrodipicolinate <=> LL-2,6-Diaminoheptanedioate. LL-2,6-Diaminoheptanedioate + 2-Oxoglutarate <=> 2,3,4,5-Tetrahydrodipicolinate + L-Glutamate + H2O (R07613, EC 2.6.1.83). Catalysed by LL-diaminopimelate aminotransferase: H8S51_013420.
(6) LL-2,6-Diaminoheptanedioate <=> meso-2,6-Diaminoheptanedioate (R02735, EC 5.1.1.7). Catalysed by diaminopimelate epimerase: dapF (H8S51_008445), dapF (H8S51_012140).
(7) meso-2,6-Diaminoheptanedioate <=> L-Lysine. meso-2,6-Diaminoheptanedioate <=> L-Lysine + CO2 (R00451, EC 4.1.1.20). Catalysed by diaminopimelate decarboxylase: H8S51_014870.

Tryptophan biosynthesis, chorismate => tryptophan (module M00023, complete in this genome)
(1) Chorismate <=> Anthranilate. Chorismate + Ammonia <=> Anthranilate + Pyruvate + H2O (R00985, EC 4.1.3.27). Catalysed by anthranilate synthase component I: trpE (H8S51_008015); anthranilate synthase component II: H8S51_008020. Alternatively: Chorismate + L-Glutamine <=> Anthranilate + Pyruvate + L-Glutamate (R00986, EC 4.1.3.27). Catalysed by anthranilate synthase component I: trpE; anthranilate synthase component II: H8S51_008020.
(2) Anthranilate <=> N-(5-Phospho-D-ribosyl)anthranilate. N-(5-Phospho-D-ribosyl)anthranilate + Diphosphate <=> Anthranilate + 5-Phospho-alpha-D-ribose 1-diphosphate (R01073, EC 2.4.2.18). Catalysed by anthranilate phosphoribosyltransferase: trpD (H8S51_008045).
(3) N-(5-Phospho-D-ribosyl)anthranilate <=> 1-(2-Carboxyphenylamino)-1-deoxy-D-ribulose 5-phosphate (R03509, EC 5.3.1.24). Catalysed by phosphoribosylanthranilate isomerase: H8S51_008030.
(4) 1-(2-Carboxyphenylamino)-1-deoxy-D-ribulose 5-phosphate <=> Indoleglycerol phosphate. 1-(2-Carboxyphenylamino)-1-deoxy-D-ribulose 5-phosphate <=> Indoleglycerol phosphate + CO2 + H2O (R03508, EC 4.1.1.48). Catalysed by indole-3-glycerol phosphate synthase: trpC (H8S51_008025).
(5) Indoleglycerol phosphate <=> L-Tryptophan. L-Serine + Indoleglycerol phosphate <=> L-Tryptophan + D-Glyceraldehyde 3-phosphate + H2O (R02722, EC 4.2.1.20). Catalysed by tryptophan synthase alpha chain: trpA (H8S51_008040); tryptophan synthase beta chain: trpB (H8S51_008035).

Threonine biosynthesis, aspartate => homoserine => threonine (module M00018, complete in this genome)
(1) L-Aspartate <=> 4-Phospho-L-aspartate. Reaction R00480 (H8S51_002810), as in step 1 of module M00527.
(2) 4-Phospho-L-aspartate <=> L-Aspartate 4-semialdehyde. Reaction R02291 (asd), as in step 2 of module M00527.
(3) L-Aspartate 4-semialdehyde <=> L-Homoserine. L-Homoserine + NAD+ <=> L-Aspartate 4-semialdehyde + NADH + H+ (R01773, EC 1.1.1.3). Catalysed by homoserine dehydrogenase: H8S51_016245. Alternatively: L-Homoserine + NADP+ <=> L-Aspartate 4-semialdehyde + NADPH + H+ (R01775, EC 1.1.1.3). Catalysed by homoserine dehydrogenase: H8S51_016245.
(4) L-Homoserine <=> O-Phospho-L-homoserine. ATP + L-Homoserine <=> ADP + O-Phospho-L-homoserine (R01771, EC 2.7.1.39). Catalysed by phosphoserine / homoserine phosphotransferase: thrH (H8S51_013410).
(5) O-Phospho-L-homoserine <=> L-Threonine. O-Phospho-L-homoserine + H2O <=> L-Threonine + Orthophosphate (R01466, EC 4.2.3.1). Catalysed by threonine synthase: thrC (H8S51_009715).

Pantothenate biosynthesis, valine/L-aspartate => pantothenate (module M00119, complete in this genome)
(1) L-Valine <=> 3-Methyl-2-oxobutanoic acid. Reaction R01214 (H8S51_014940), as in step 5 of module M00019.
(2) 3-Methyl-2-oxobutanoic acid <=> 2-Dehydropantoate. 5,10-Methylenetetrahydrofolate + 3-Methyl-2-oxobutanoic acid + H2O <=> Tetrahydrofolate + 2-Dehydropantoate (R01226, EC 2.1.2.11). Catalysed by 3-methyl-2-oxobutanoate hydroxymethyltransferase: panB (H8S51_000550).
(3) 2-Dehydropantoate <=> (R)-Pantoate. (R)-Pantoate + NADP+ <=> 2-Dehydropantoate + NADPH + H+ (R02472, EC 1.1.1.169). Catalysed by 2-dehydropantoate 2-reductase: H8S51_012445.
(4) New starting compound: L-Aspartate <=> beta-Alanine. L-Aspartate <=> beta-Alanine + CO2 (R00489, EC 4.1.1.11). Catalysed by aspartate 1-decarboxylase: H8S51_000540.
(5) (R)-Pantoate + beta-Alanine <=> Pantothenate. ATP + (R)-Pantoate + beta-Alanine <=> AMP + Diphosphate + Pantothenate (R02473, EC 6.3.2.1). Catalysed by pantoate--beta-alanine ligase: panC (H8S51_000545).

Leucine biosynthesis, 2-oxoisovalerate => 2-oxoisocaproate (module M00432, complete in this genome)
(1) 3-Methyl-2-oxobutanoic acid + Acetyl-CoA <=> alpha-Isopropylmalate. alpha-Isopropylmalate + CoA <=> Acetyl-CoA + 3-Methyl-2-oxobutanoic acid + H2O (R01213, EC 2.3.3.13). Catalysed by 2-isopropylmalate synthase: H8S51_017355.
(2) alpha-Isopropylmalate <=> (2R,3S)-3-Isopropylmalate. alpha-Isopropylmalate <=> 2-Isopropylmaleate + H2O (R03968, EC 4.2.1.33). Catalysed by 3-isopropylmalate/(R)-2-methylmalate dehydratase large subunit: leuC (H8S51_010740); 3-isopropylmalate/(R)-2-methylmalate dehydratase small subunit: leuD (H8S51_010735). Then: (2R,3S)-3-Isopropylmalate <=> 2-Isopropylmaleate + H2O (R04001, EC 4.2.1.33). Catalysed by 3-isopropylmalate/(R)-2-methylmalate dehydratase large subunit: leuC; 3-isopropylmalate/(R)-2-methylmalate dehydratase small subunit: leuD.
(3) (2R,3S)-3-Isopropylmalate => 4-Methyl-2-oxopentanoate. (2R,3S)-3-Isopropylmalate + NAD+ <=> (2S)-2-Isopropyl-3-oxosuccinate + NADH + H+ (R04426, EC 1.1.1.85). Catalysed by 3-isopropylmalate dehydrogenase: leuB (H8S51_012830). Then: 4-Methyl-2-oxopentanoate + CO2 <=> (2S)-2-Isopropyl-3-oxosuccinate (R01652). Non-enzymatic.

dTDP-L-Rha biosynthesis, Glc-1P => dTDP-L-Rha (module M00793, complete in this genome)
(1) D-Glucose 1-phosphate <=> dTDP-glucose. dTTP + D-Glucose 1-phosphate <=> Diphosphate + dTDP-glucose (R02328, EC 2.7.7.24). Catalysed by glucose-1-phosphate thymidylyltransferase: rfbA (H8S51_015740).
(2) dTDP-glucose <=> dTDP-4-oxo-6-deoxy-D-glucose. dTDP-glucose <=> dTDP-4-oxo-6-deoxy-D-glucose + H2O (R06513, EC 4.2.1.46). Catalysed by dTDP-glucose 4,6-dehydratase: rfbB (H8S51_015745).
(3) dTDP-4-oxo-6-deoxy-D-glucose <=> dTDP-4-dehydro-beta-L-rhamnose (R06514, EC 5.1.3.13). Catalysed by dTDP-4-dehydrorhamnose 3,5-epimerase: rfbC (H8S51_015735).
(4) dTDP-4-dehydro-beta-L-rhamnose <=> dTDP-L-rhamnose. dTDP-L-rhamnose + NADP+ <=> dTDP-4-dehydro-beta-L-rhamnose + NADPH + H+ (R02777, EC 1.1.1.133). Catalysed by dTDP-4-dehydrorhamnose reductase: rfbD (H8S51_015755).

Cysteine biosynthesis, serine => cysteine (module M00021, complete in this genome)
(1) L-Serine <=> O-Acetyl-L-serine. L-Serine + Acetyl-CoA <=> O-Acetyl-L-serine + CoA (R00586, EC 2.3.1.30). Catalysed by serine O-acetyltransferase: cysE (H8S51_006000).
(2) O-Acetyl-L-serine + Hydrogen sulfide <=> L-Cysteine. O-Acetyl-L-serine + Hydrogen sulfide <=> L-Cysteine + Acetate (R00897, EC 2.5.1.47). Catalysed by cysteine synthase: cysK (H8S51_017290).

Riboflavin biosynthesis, plants and bacteria, GTP => riboflavin/FMN/FAD (module M00125, partly present)
(1) GTP <=> 2,5-Diamino-6-(5-phospho-D-ribosylamino)pyrimidin-4(3H)-one. GTP + 4 H2O <=> Formate + 2,5-Diamino-6-(5-phospho-D-ribosylamino)pyrimidin-4(3H)-one + 2 Orthophosphate (R00425, EC 3.5.4.25). Catalysed by 3,4-dihydroxy 2-butanone 4-phosphate synthase / GTP cyclohydrolase II: H8S51_017245.
(2) 2,5-Diamino-6-(5-phospho-D-ribosylamino)pyrimidin-4(3H)-one <=> 5-Amino-6-(5'-phosphoribosylamino)uracil. 2,5-Diamino-6-(5-phospho-D-ribosylamino)pyrimidin-4(3H)-one + H2O <=> 5-Amino-6-(5'-phosphoribosylamino)uracil + Ammonia (R03459, EC 3.5.4.26). Catalysed by diaminohydroxyphosphoribosylaminopyrimidine deaminase / 5-amino-6-(5-phosphoribosylamino)uracil reductase: ribD (H8S51_017255).
(3) 5-Amino-6-(5'-phosphoribosylamino)uracil <=> 5-Amino-6-(5'-phospho-D-ribitylamino)uracil. 5-Amino-6-(5'-phospho-D-ribitylamino)uracil + NADP+ <=> 5-Amino-6-(5'-phosphoribosylamino)uracil + NADPH + H+ (R03458, EC 1.1.1.193). Catalysed by diaminohydroxyphosphoribosylaminopyrimidine deaminase / 5-amino-6-(5-phosphoribosylamino)uracil reductase: ribD.
(4) 5-Amino-6-(5'-phospho-D-ribitylamino)uracil <=> 5-Amino-6-(1-D-ribitylamino)uracil. Reaction R07280. No gene is listed for this step.
(5) New starting compound: D-Ribulose 5-phosphate <=> L-3,4-Dihydroxybutan-2-one 4-phosphate. D-Ribulose 5-phosphate <=> L-3,4-Dihydroxybutan-2-one 4-phosphate + Formate (R07281, EC 4.1.99.12). Catalysed by 3,4-dihydroxy 2-butanone 4-phosphate synthase / GTP cyclohydrolase II: H8S51_017245.
(6) 5-Amino-6-(1-D-ribitylamino)uracil + L-3,4-Dihydroxybutan-2-one 4-phosphate <=> 6,7-Dimethyl-8-(D-ribityl)lumazine. 5-Amino-6-(1-D-ribitylamino)uracil + L-3,4-Dihydroxybutan-2-one 4-phosphate <=> 6,7-Dimethyl-8-(D-ribityl)lumazine + 2 H2O + Orthophosphate (R04457, EC 2.5.1.78). Catalysed by 6,7-dimethyl-8-ribityllumazine synthase: ribE (H8S51_017240).
(7) 6,7-Dimethyl-8-(D-ribityl)lumazine <=> Riboflavin. 2 6,7-Dimethyl-8-(D-ribityl)lumazine <=> Riboflavin + 5-Amino-6-(1-D-ribitylamino)uracil (R00066, EC 2.5.1.9). Catalysed by riboflavin synthase: H8S51_017250.
(8) Riboflavin <=> FMN. ATP + Riboflavin <=> ADP + FMN (R00549, EC 2.7.1.26). Catalysed by riboflavin kinase / FMN adenylyltransferase: H8S51_009545.
(9) FMN <=> FAD. ATP + FMN <=> Diphosphate + FAD (R00161, EC 2.7.7.2). Catalysed by riboflavin kinase / FMN adenylyltransferase: H8S51_009545.

Histidine biosynthesis, PRPP => histidine (module M00026, partly present)
(1) 5-Phospho-alpha-D-ribose 1-diphosphate <=> 1-(5-Phospho-D-ribosyl)-ATP. 1-(5-Phospho-D-ribosyl)-ATP + Diphosphate <=> ATP + 5-Phospho-alpha-D-ribose 1-diphosphate (R01071, EC 2.4.2.17). Catalysed by ATP phosphoribosyltransferase: hisG (H8S51_010305); ATP phosphoribosyltransferase regulatory subunit: hisZ (H8S51_010310).
(2) 1-(5-Phospho-D-ribosyl)-ATP <=> Phosphoribosyl-AMP. Reaction R04035. No gene is listed for this step.
(3) Phosphoribosyl-AMP <=> 5-(5-Phospho-D-ribosylaminoformimino)-1-(5-phosphoribosyl)-imidazole-4-carboxamide. Reaction R04037. No gene is listed for this step.
(4) 5-(5-Phospho-D-ribosylaminoformimino)-1-(5-phosphoribosyl)-imidazole-4-carboxamide <=> N-(5'-Phospho-D-1'-ribulosylformimino)-5-amino-1-(5''-phospho-D-ribosyl)-4-imidazolecarboxamide (R04640, EC 5.3.1.16). Catalysed by phosphoribosylformimino-5-aminoimidazole carboxamide ribotide isomerase: hisA (H8S51_012890).
(5) N-(5'-Phospho-D-1'-ribulosylformimino)-5-amino-1-(5''-phospho-D-ribosyl)-4-imidazolecarboxamide <=> D-erythro-1-(Imidazol-4-yl)glycerol 3-phosphate. N-(5'-Phospho-D-1'-ribulosylformimino)-5-amino-1-(5''-phospho-D-ribosyl)-4-imidazolecarboxamide + L-Glutamine <=> D-erythro-1-(Imidazol-4-yl)glycerol 3-phosphate + 1-(5'-Phosphoribosyl)-5-amino-4-imidazolecarboxamide + L-Glutamate (R04558, EC 4.3.2.10). Catalysed by imidazole glycerol-phosphate synthase subunit HisF: hisF (H8S51_005940), hisIE (H8S51_010290); imidazole glycerol-phosphate synthase subunit HisH: hisH (H8S51_005935).
(6) D-erythro-1-(Imidazol-4-yl)glycerol 3-phosphate <=> 3-(Imidazol-4-yl)-2-oxopropyl phosphate. D-erythro-1-(Imidazol-4-yl)glycerol 3-phosphate <=> 3-(Imidazol-4-yl)-2-oxopropyl phosphate + H2O (R03457, EC 4.2.1.19). Catalysed by imidazoleglycerol-phosphate dehydratase: hisB (H8S51_010295).
(7) 3-(Imidazol-4-yl)-2-oxopropyl phosphate <=> L-Histidinol phosphate. L-Histidinol phosphate + 2-Oxoglutarate <=> 3-(Imidazol-4-yl)-2-oxopropyl phosphate + L-Glutamate (R03243, EC 2.6.1.9). Catalysed by histidinol-phosphate aminotransferase: hisC (H8S51_006250).
(8) L-Histidinol phosphate <=> L-Histidinol. L-Histidinol phosphate + H2O <=> L-Histidinol + Orthophosphate (R03013, EC 3.1.3.15). Catalysed by histidinol-phosphatase (PHP family): H8S51_006590.
(9) L-Histidinol <=> L-Histidinal. L-Histidinol + NAD+ <=> L-Histidinal + NADH + H+ (R03012, EC 1.1.1.23). Catalysed by histidinol dehydrogenase: hisD (H8S51_010300).
(10) L-Histidinal <=> L-Histidine. L-Histidinal + H2O + NAD+ <=> L-Histidine + NADH + H+ (R01163, EC 1.1.1.23). Catalysed by histidinol dehydrogenase: hisD.

C5 isoprenoid biosynthesis, non-mevalonate pathway (module M00096, partly present)
(1) D-Glyceraldehyde 3-phosphate + Pyruvate <=> 1-Deoxy-D-xylulose 5-phosphate. Pyruvate + D-Glyceraldehyde 3-phosphate <=> 1-Deoxy-D-xylulose 5-phosphate + CO2 (R05636, EC 2.2.1.7). Catalysed by 1-deoxy-D-xylulose-5-phosphate synthase: dxs (H8S51_010950).
(2) 1-Deoxy-D-xylulose 5-phosphate <=> 2-C-Methyl-D-erythritol 4-phosphate. 2-C-Methyl-D-erythritol 4-phosphate + NADP+ <=> 1-Deoxy-D-xylulose 5-phosphate + NADPH + H+ (R05688, EC 1.1.1.267). Catalysed by 1-deoxy-D-xylulose-5-phosphate reductoisomerase: H8S51_009390.
(3) 2-C-Methyl-D-erythritol 4-phosphate <=> 4-(Cytidine 5'-diphospho)-2-C-methyl-D-erythritol. 2-C-Methyl-D-erythritol 4-phosphate + CTP <=> 4-(Cytidine 5'-diphospho)-2-C-methyl-D-erythritol + Diphosphate (R05633, EC 2.7.7.60). Catalysed by 2-C-methyl-D-erythritol 4-phosphate cytidylyltransferase: ispD (H8S51_004210), H8S51_015555.
(4) 4-(Cytidine 5'-diphospho)-2-C-methyl-D-erythritol <=> 2-Phospho-4-(cytidine 5'-diphospho)-2-C-methyl-D-erythritol. 4-(Cytidine 5'-diphospho)-2-C-methyl-D-erythritol + ATP <=> 2-Phospho-4-(cytidine 5'-diphospho)-2-C-methyl-D-erythritol + ADP (R05634, EC 2.7.1.148). Catalysed by 4-diphosphocytidyl-2-C-methyl-D-erythritol kinase: ispE (H8S51_004725).
(5) 2-Phospho-4-(cytidine 5'-diphospho)-2-C-methyl-D-erythritol <=> 2-C-Methyl-D-erythritol 2,4-cyclodiphosphate. 2-Phospho-4-(cytidine 5'-diphospho)-2-C-methyl-D-erythritol <=> 2-C-Methyl-D-erythritol 2,4-cyclodiphosphate + CMP (R05637, EC 4.6.1.12). Catalysed by 2-C-methyl-D-erythritol 2,4-cyclodiphosphate synthase: ispF (H8S51_005975).
(6) 2-C-Methyl-D-erythritol 2,4-cyclodiphosphate <=> 1-Hydroxy-2-methyl-2-butenyl 4-diphosphate. 2-C-Methyl-D-erythritol 2,4-cyclodiphosphate + 2 Reduced ferredoxin <=> 1-Hydroxy-2-methyl-2-butenyl 4-diphosphate + H2O + 2 Oxidized ferredoxin (R08689, EC 1.17.7.1). Catalysed by (E)-4-hydroxy-3-methylbut-2-enyl-diphosphate synthase: ispG (H8S51_009400). Alternatively: 1-Hydroxy-2-methyl-2-butenyl 4-diphosphate + H2O + Oxidized flavodoxin <=> 2-C-Methyl-D-erythritol 2,4-cyclodiphosphate + Reduced flavodoxin (R10859, EC 1.17.7.3). Catalysed by (E)-4-hydroxy-3-methylbut-2-enyl-diphosphate synthase: ispG.
(7) 1-Hydroxy-2-methyl-2-butenyl 4-diphosphate <=> Isopentenyl diphosphate. 1-Hydroxy-2-methyl-2-butenyl 4-diphosphate + 2 Reduced ferredoxin + 2 H+ <=> Isopentenyl diphosphate + 2 Oxidized ferredoxin + H2O (R05884, EC 1.17.7.4). Catalysed by 4-hydroxy-3-methylbut-2-en-1-yl diphosphate reductase: ispH (H8S51_009650).
(8) Isopentenyl diphosphate <=> Dimethylallyl diphosphate. Reaction R01123. No gene is listed for this step.

Shikimate pathway, phosphoenolpyruvate + erythrose-4P => chorismate (module M00022, partly present)
(1) Phosphoenolpyruvate + D-Erythrose 4-phosphate <=> 2-Dehydro-3-deoxy-D-arabino-heptonate 7-phosphate. Phosphoenolpyruvate + D-Erythrose 4-phosphate + H2O <=> 2-Dehydro-3-deoxy-D-arabino-heptonate 7-phosphate + Orthophosphate (R01826, EC 2.5.1.54). Catalysed by 3-deoxy-7-phosphoheptulonate synthase: H8S51_001570, H8S51_011350.
(2) 2-Dehydro-3-deoxy-D-arabino-heptonate 7-phosphate <=> 3-Dehydroquinate. 2-Dehydro-3-deoxy-D-arabino-heptonate 7-phosphate <=> 3-Dehydroquinate + Orthophosphate (R03083, EC 4.2.3.4). Catalysed by 3-dehydroquinate synthase: aroB (H8S51_010170).
(3) 3-Dehydroquinate <=> 3-Dehydroshikimate. 3-Dehydroquinate <=> 3-Dehydroshikimate + H2O (R03084, EC 4.2.1.10). Catalysed by 3-dehydroquinate dehydratase I: aroD (H8S51_004060), aroD (H8S51_011345).
(4) 3-Dehydroshikimate <=> Shikimate. Reaction R02413. No gene is listed for this step.
(5) Shikimate <=> Shikimate 3-phosphate. ATP + Shikimate <=> ADP + Shikimate 3-phosphate (R02412, EC 2.7.1.71). Catalysed by shikimate kinase: H8S51_003420, H8S51_004080.
(6) Shikimate 3-phosphate <=> 5-O-(1-Carboxyvinyl)-3-phosphoshikimate. Phosphoenolpyruvate + Shikimate 3-phosphate <=> Orthophosphate + 5-O-(1-Carboxyvinyl)-3-phosphoshikimate (R03460, EC 2.5.1.19). Catalysed by 3-phosphoshikimate 1-carboxyvinyltransferase: H8S51_012870.
(7) 5-O-(1-Carboxyvinyl)-3-phosphoshikimate <=> Chorismate. 5-O-(1-Carboxyvinyl)-3-phosphoshikimate <=> Chorismate + Orthophosphate (R01714, EC 4.2.3.5). Catalysed by chorismate synthase: aroC (H8S51_012875).

Ornithine-ammonia cycle (module M00978, partly present)
(1) Ammonia <=> L-Glutamine. ATP + L-Glutamate + Ammonia <=> ADP + Orthophosphate + L-Glutamine (R00253, EC 6.3.1.2). Catalysed by glutamine synthetase: glnA (H8S51_012885), H8S51_016475.
(2) L-Glutamine <=> Carbamoyl phosphate. 2 ATP + L-Glutamine + HCO3- + H2O <=> 2 ADP + Orthophosphate + L-Glutamate + Carbamoyl phosphate (R00575, EC 6.3.5.5). Catalysed by carbamoyl-phosphate synthase large subunit: carB (H8S51_016225); carbamoyl-phosphate synthase small subunit: H8S51_016230.
(3) Carbamoyl phosphate <=> L-Citrulline. Carbamoyl phosphate + L-Ornithine <=> Orthophosphate + L-Citrulline (R01398, EC 2.1.3.3). Catalysed by ornithine carbamoyltransferase: argF (H8S51_001650).
(4) L-Citrulline <=> N-(L-Arginino)succinate. ATP + L-Citrulline + L-Aspartate <=> AMP + Diphosphate + N-(L-Arginino)succinate (R01954, EC 6.3.4.5). Catalysed by argininosuccinate synthase: H8S51_012355.
(5) N-(L-Arginino)succinate <=> L-Arginine. N-(L-Arginino)succinate <=> Fumarate + L-Arginine (R01086, EC 4.3.2.1). Catalysed by argininosuccinate lyase: argH (H8S51_010845).
(6) L-Arginine <=> CO2 + Ammonia. Reaction R13308. No gene is listed for this step.

Trehalose biosynthesis, D-glucose-1P => trehalose (module M00565, partly present)
(1) D-Glucose 1-phosphate <=> ADP-glucose. ATP + D-Glucose 1-phosphate <=> Diphosphate + ADP-glucose (R00948, EC 2.7.7.27). Catalysed by glucose-1-phosphate adenylyltransferase: H8S51_003385, glgD (H8S51_003390).
(2) ADP-glucose <=> Amylose. ADP-glucose + Amylose <=> ADP + Amylose (R02421, EC 2.4.1.21). Catalysed by starch synthase: glgA (H8S51_009900), glgA (H8S51_010910).
(3) Amylose <=> Starch (R02110, EC 2.4.1.18). Catalysed by 1,4-alpha-glucan branching enzyme: glgB (H8S51_001420).
(4) Starch <=> Maltodextrin. Starch + n H2O <=> (n+1) Maltodextrin (R11261, EC 3.2.1.68). Catalysed by isoamylase: H8S51_002670, H8S51_009095.
(5) Maltodextrin <=> 1-alpha-D-[(1->4)-alpha-D-Glucosyl](n-1)-alpha-D-glucopyranoside. Reaction R01824. No gene is listed for this step.
(6) 1-alpha-D-[(1->4)-alpha-D-Glucosyl](n-1)-alpha-D-glucopyranoside <=> alpha,alpha-Trehalose. Reaction R11256. No gene is listed for this step.

Phenylalanine biosynthesis, chorismate => phenylpyruvate => phenylalanine (module M00024, partly present)
(1) Chorismate <=> Prephenate (R01715, EC 5.4.99.5). Catalysed by chorismate mutase: H8S51_016250; chorismate mutase / prephenate dehydratase: pheA (H8S51_009415).
(2) Prephenate <=> Phenylpyruvate. Prephenate <=> Phenylpyruvate + H2O + CO2 (R01373, EC 4.2.1.51). Catalysed by chorismate mutase / prephenate dehydratase: pheA.
(3) Phenylpyruvate <=> L-Phenylalanine. L-Phenylalanine + 2-Oxoglutarate <=> Phenylpyruvate + L-Glutamate (R00694, EC 2.6.1.1, 2.6.1.9). Catalysed by histidinol-phosphate aminotransferase: hisC; aspartate aminotransferase: H8S51_006245.

C10-C20 isoprenoid biosynthesis, bacteria (module M00364, partly present)
(1) Dimethylallyl diphosphate + Isopentenyl diphosphate <=> Geranyl diphosphate. Dimethylallyl diphosphate + Isopentenyl diphosphate <=> Diphosphate + Geranyl diphosphate (R01658, EC 2.5.1.1). Catalysed by geranylgeranyl diphosphate synthase, type II: H8S51_010955.
(2) Geranyl diphosphate + Isopentenyl diphosphate <=> trans,trans-Farnesyl diphosphate. Geranyl diphosphate + Isopentenyl diphosphate <=> Diphosphate + trans,trans-Farnesyl diphosphate (R02003, EC 2.5.1.10). Catalysed by geranylgeranyl diphosphate synthase, type II: H8S51_010955.
(3) trans,trans-Farnesyl diphosphate + Isopentenyl diphosphate <=> Geranylgeranyl diphosphate. trans,trans-Farnesyl diphosphate + Isopentenyl diphosphate <=> Diphosphate + Geranylgeranyl diphosphate (R02061, EC 2.5.1.29). Catalysed by geranylgeranyl diphosphate synthase, type II: H8S51_010955.

Further reactions
  Acetyl-CoA <=> Acetoacetyl-CoA. 2 Acetyl-CoA <=> CoA + Acetoacetyl-CoA (R00238, EC 2.3.1.9). Catalysed by acetyl-CoA C-acetyltransferase: H8S51_016195.
  L-Glutamate <=> L-Glutamyl-tRNA(Glu). tRNA(Glu) + L-Glutamate + ATP <=> L-Glutamyl-tRNA(Glu) + Diphosphate + AMP (R05578, EC 6.1.1.17). Catalysed by glutamyl-tRNA synthetase: gltX (H8S51_009080).
  2-Phosphoglycolate <=> Glycolate. 2-Phosphoglycolate + H2O <=> Glycolate + Orthophosphate (R01334, EC 3.1.3.18). Catalysed by phosphoglycolate phosphatase: H8S51_001985, H8S51_012210, H8S51_014930.
  Glycine <=> L-Serine. 5,10-Methylenetetrahydrofolate + Glycine + H2O <=> Tetrahydrofolate + L-Serine (R00945, EC 2.1.2.1). Catalysed by glycine hydroxymethyltransferase: H8S51_014805.
  D-Mannose 1-phosphate <=> GDP-mannose. GTP + D-Mannose 1-phosphate <=> Diphosphate + GDP-mannose (R00885, EC 2.7.7.13). Catalysed by mannose-1-phosphate guanylyltransferase: H8S51_004630.
  Uroporphyrinogen III <=> Precorrin 2. 2 S-Adenosyl-L-methionine + Uroporphyrinogen III <=> 2 S-Adenosyl-L-homocysteine + Precorrin 2 (R03194, EC 2.1.1.107). Catalysed by uroporphyrin-III C-methyltransferase / precorrin-2 dehydrogenase / sirohydrochlorin ferrochelatase: cysG (H8S51_017565).
  Precorrin 2 <=> Sirohydrochlorin. Precorrin 2 + NAD+ <=> Sirohydrochlorin + NADH + H+ (R03947, EC 1.3.1.76). Catalysed by uroporphyrin-III C-methyltransferase / precorrin-2 dehydrogenase / sirohydrochlorin ferrochelatase: cysG.
  Sirohydrochlorin <=> Siroheme. Siroheme + 2 H+ <=> Fe2+ + Sirohydrochlorin (R02864, EC 4.99.1.4). Catalysed by uroporphyrin-III C-methyltransferase / precorrin-2 dehydrogenase / sirohydrochlorin ferrochelatase: cysG.
  Anthraniloyl-CoA <=> 2-Methylquinolin-4-ol. Anthraniloyl-CoA + 2 Malonyl-CoA <=> 2-Methylquinolin-4-ol + 3 CO2 + 3 CoA (R12049, EC 2.3.1.-). Catalysed by acyl carrier protein: acpP (H8S51_006150), acpP (H8S51_017480).
  Indoleglycerol phosphate <=> Indole. Indoleglycerol phosphate <=> Indole + D-Glyceraldehyde 3-phosphate (R02340, EC 4.2.1.20). Catalysed by tryptophan synthase alpha chain: trpA; tryptophan synthase beta chain: trpB.
  L-Methionine <=> S-Adenosyl-L-methionine. Orthophosphate + Diphosphate + S-Adenosyl-L-methionine <=> ATP + L-Methionine + H2O (R00177, EC 2.5.1.6). Catalysed by S-adenosylmethionine synthetase: metK (H8S51_003445).
  Phosphoenolpyruvate <=> 3-Phosphonopyruvate (R00661, EC 5.4.2.9). Catalysed by phosphoenolpyruvate phosphomutase / 2-hydroxyethylphosphonate cytidylyltransferase: aepX (H8S51_002390).
  3-Phosphonopyruvate <=> Phosphonoacetaldehyde. 3-Phosphonopyruvate <=> Phosphonoacetaldehyde + CO2 (R04053, EC 4.1.1.82). Catalysed by phosphonopyruvate decarboxylase: aepY (H8S51_002425).
  2-Hydroxyethylphosphonate <=> Cytidine 5'-{[hydroxy(2-hydroxyethyl)phosphonoyl]phosphate}. 2-Hydroxyethylphosphonate + CTP <=> Cytidine 5'-{[hydroxy(2-hydroxyethyl)phosphonoyl]phosphate} + Diphosphate (R12498, EC 2.7.7.104). Catalysed by phosphoenolpyruvate phosphomutase / 2-hydroxyethylphosphonate cytidylyltransferase: aepX.
  Acetyl-CoA + Oxaloacetate <=> Citrate. Citrate + CoA <=> Acetyl-CoA + H2O + Oxaloacetate (R00351, EC 2.3.3.1, 2.3.3.3). Catalysed by citrate synthase: H8S51_008335, H8S51_009745; citrate (Re)-synthase: H8S51_009855.
  Citrate <=> cis-Aconitate. Citrate <=> cis-Aconitate + H2O (R01325, EC 4.2.1.3). Catalysed by aconitate hydratase: H8S51_001405.
  cis-Aconitate <=> Isocitrate. Isocitrate <=> cis-Aconitate + H2O (R01900, EC 4.2.1.3). Catalysed by aconitate hydratase: H8S51_001405.
  L-Arogenate <=> L-Phenylalanine. L-Arogenate <=> L-Phenylalanine + H2O + CO2 (R00691, EC 4.2.1.51). Catalysed by chorismate mutase / prephenate dehydratase: pheA.
  trans,trans-Farnesyl diphosphate <=> di-trans,poly-cis-Undecaprenyl diphosphate. trans,trans-Farnesyl diphosphate + 8 Isopentenyl diphosphate <=> di-trans,poly-cis-Undecaprenyl diphosphate + 8 Diphosphate (R06447, EC 2.5.1.31). Catalysed by undecaprenyl diphosphate synthase: H8S51_009380.
